Toluene degradation - Rhodococcus sp. p52
KEGG pathway rhq00623
Organism: Rhodococcus sp. p52 (Prokaryotes > Bacteria > Actinomycetota > Rhodococcus)
The steps and any description are KEGG's general ones. This genome's genes are matched to them by orthology.
Only part of this genome's gene assignments is listed here.
Class: Metabolism > Xenobiotics biodegradation and metabolism

[Reactions]
  Benzaldehyde => Benzoate. Benzaldehyde + NAD+ + H2O <=> Benzoate + NADH + H+ (R01419, EC 1.2.1.28). Catalysed by benzaldehyde dehydrogenase (NAD): IM25_11845.
  3-Hydroxybenzaldehyde => 3-Hydroxybenzoate. 3-Hydroxybenzaldehyde + NAD+ + H2O <=> 3-Hydroxybenzoate + NADH + H+ (R07667, EC 1.2.1.28). Catalysed by benzaldehyde dehydrogenase (NAD): IM25_11845.
  4-Hydroxybenzaldehyde => 4-Hydroxybenzoate. 4-Hydroxybenzaldehyde + NAD+ + H2O <=> 4-Hydroxybenzoate + NADH + H+ (R01293, EC 1.2.1.28). Catalysed by benzaldehyde dehydrogenase (NAD): IM25_11845.
  4-Methylcatechol => 3-Methyl-cis,cis-hexadienedioate. 4-Methylcatechol + Oxygen <=> 3-Methyl-cis,cis-hexadienedioate (R05299, EC 1.13.11.1). Catalysed by catechol 1,2-dioxygenase: IM25_04885.
  3-Methyl-cis,cis-hexadienedioate => 4-Methylmuconolactone. 4-Methylmuconolactone <=> 3-Methyl-cis,cis-hexadienedioate (R05300, EC 5.5.1.1). Catalysed by muconate cycloisomerase: IM25_04880.
  3-Methyl-cis,cis-hexadienedioate <=> 3-Methylmuconolactone (R09229, EC 5.5.1.1). Catalysed by muconate cycloisomerase: IM25_04880.
  3-Chloro-2-methyldienelactone => 3-Chloro-2-methylmaleylacetate. 3-Chloro-2-methyldienelactone + H2O <=> 3-Chloro-2-methylmaleylacetate (R09220, EC 3.1.1.45). Catalysed by carboxymethylenebutenolidase: IM25_03530, IM25_18350.
  2-Chloro-5-methyl-cis-dienelactone => 2-Chloro-5-methylmaleylacetate. 2-Chloro-5-methyl-cis-dienelactone + H2O <=> 2-Chloro-5-methylmaleylacetate (R09222, EC 3.1.1.45). Catalysed by carboxymethylenebutenolidase: IM25_03530, IM25_18350.
  2-Chloro-5-methylmaleylacetate => 5-Methylmaleylacetate. 2-Chloro-5-methylmaleylacetate + NADH + H+ <=> 5-Methylmaleylacetate + NAD+ + Hydrochloric acid (R09223, EC 1.3.1.32). Catalysed by maleylacetate reductase: IM25_11225.
  5-Methylmaleylacetate => 2-Methyl-3-oxoadipate. 5-Methylmaleylacetate + NADH + H+ <=> 2-Methyl-3-oxoadipate + NAD+ (R09224, EC 1.3.1.32). Catalysed by maleylacetate reductase: IM25_11225.
